One subsystem of AGORA 1.03 Fusobacterium periodonticum 1_1_41FAA, a genome-scale metabolic model of Fusobacterium periodonticum 1_1_41FAA: 7 reactions and 10 genes.

reaction | equation | compartment | EC | gene rule | PMID
N-acetylornithine carbamoyltransferase | N(2)-acetyl-L-ornithine + Carbamoyl phosphate => N-Acetyl-L-citrulline + phosphate | cytosol | - | 469621.3.peg. | -
allophanate hydrolase | Allophanate + H2O + 3 H+ => 2 CO2 + 2 Ammonium | cytosol | 3.5.1.54 | 469621.3.peg.793 and 469621.3.peg.794 | -
arginine decarboxylase | L-argininium(1+) + H+ => agmatinium(2+) + CO2 | cytosol | 4.1.1.19 | 469621.3.peg.1377 | -
L-Erythro-4-Hydroxyglutamate:2-Oxoglutarate Aminotransferase | 2-Oxoglutarate + erythro-4-hydroxy-L-glutamate(1-) => 4-hydroxy-2-oxoglutarate(2-) + L-glutamate(1-) | cytosol | 2.6.1.23 | 469621.3.peg.1116 or (469621.3.peg.1562 and 469621.3.peg.1563) or 469621.3.peg.384 | -
2-dehydro-3-deoxy-phosphogluconate aldolase | 4-hydroxy-2-oxoglutarate(2-) <=> glyoxylate + pyruvate | cytosol | 4.1.3.16, 4.1.3.42 | 469621.3.peg.1474 | -
ornithine transacetylase | N(2)-acetyl-L-ornithine + L-glutamate(1-) <=> N-acetyl-L-glutamate(2-) + Ornithine | cytosol | 2.3.1.35 | 469621.3.peg. | -
methylthioadenosine nucleosidase | 5-Methylthioadenosine + H2O => 5-Methylthio-D-ribose + Adenine | cytosol | 3.2.2.16, 3.2.2.9 | 469621.3.peg.1345 | -

Subsystem: Arginine and proline metabolism